C_comes_ATCC27758 (cumbof/muODE): NAD de novo biosynthesis IV (anaerobic)
Organism: an organism or community that the file does not name
6 reactions and 3 genes.

1. ATP:nicotinamide-nucleotide adenylyltransferase (rxn00105_c0), EC 2.7.7.18
   ATP + Nicotinamide ribonucleotide ⇌ PPi + NAD  (cytosol)

2. glycerone phosphate:iminosuccinate alkyltransferase (cyclizing) (rxn02988_c0), EC 2.5.1.72
   Iminoaspartate + Glycerone-phosphate → 2 H2O + Phosphate + Quinolinate  (cytosol)
   Genes: NZ_DS499540_1_13

3. Nicotinate-nucleotide:pyrophosphate phosphoribosyltransferase (carboxylating) (rxn02402_c0), EC 2.4.2.19
   H+ + PRPP + Quinolinate → CO2 + PPi + Nicotinate ribonucleotide  (cytosol)
   Genes: NZ_DS499514_1_13

4. ATP:nicotinamide-nucleotide adenylyltransferase (rxn02155_c0), EC 2.7.7.18
   ATP + Nicotinate ribonucleotide ⇌ PPi + Deamido-NAD  (cytosol)

5. deamido-NAD+:ammonia ligase (AMP-forming) (rxn00138_c0), EC 6.3.5.1
   ATP + NH3 + Deamido-NAD → 2 H+ + AMP + PPi + NAD  (cytosol)
   Genes: NZ_DS499551_1_193

6. Deamido-NAD+:L-glutamine amido-ligase (AMP-forming) (rxn00190_c0), EC 6.3.5.1
   H2O + ATP + L-Glutamine + Deamido-NAD → 2 H+ + L-Glutamate + AMP + PPi + NAD  (cytosol)
   Genes: NZ_DS499551_1_193